One subsystem of blankName (saezlab/metabo-usecases), a genome-scale metabolic model of an organism or community that the file does not name: 52 reactions and 67 genes.

reaction | equation | compartment | EC | gene rule | PMID
L-Valine:2-oxoglutarate aminotransferase | AKG + valine => 3-methyl-2-oxobutyrate + glutamate | cytosol | 2.6.1.42 | Bcat1 | -
Formation of 2-Hydroxy-Isovalerate | 3-methyl-2-oxobutyrate + H+ + NADH <=> NAD+ + 2-Hydroxy-Isovalerate | cytosol | 1.1.1.27 | Ldha or Ldhal6b or Ldhb or Ldhc or Ldhd | 1429566
L-Leucine:2-oxoglutarate aminotransferase | AKG + isoleucine => 2-oxo-3-methylvalerate + glutamate | cytosol | 2.6.1.42 | Bcat1 | -
Formation of 2-Hydroxy-3-Methyl-Valerate | 2-oxo-3-methylvalerate + H+ + NADH <=> NAD+ + 2-Hydroxy-3-Methyl-Valerate | cytosol | 1.1.1.27 | Ldha or Ldhal6b or Ldhb or Ldhc or Ldhd | 1429566
(S)-Methylmalonate semialdehyde:NAD+ oxidoreductase | 2-methyl-3-oxopropanoate + H2O + NAD+ => 2 H+ + methylmalonate + NADH | cytosol | 1.2.1.3 | Aldh1b1 or Aldh2 or Aldh3a2 or Aldh7a1 or Aldh9a1 | 10947204, 10989432, 1527093, 16683190, 8120000, 8155713, 8634152, 9787093
L-Leucine:2-oxoglutarate aminotransferase | AKG + leucine => 4-methyl-2-oxopentanoate + glutamate | cytosol | 2.6.1.42, 2.6.1.6 | Bcat1 | -
MAR06924 | 4-methyl-2-oxopentanoate + O2 => beta-hydroxy-beta-methylbutyrate + CO2 | cytosol | 1.13.11.- | Alox12b or Aloxe3 or Ido2 | 11027593, 11027593, 11027593, 11027593
MAR06925 | 4-methyl-2-oxopentanoate + H+ + NADH <=> alpha-hydroxyisocaproic acid + NAD+ | cytosol | 1.1.1.- | Adh5 or Akr1b8 or Akr1c20 or Akr1c6 or Bdh2 or Cbr4 or Ctbp1 or Dhrs2 or Gm5737 or Hsd11b2 or Hsd17b11 or Hsd17b14 or Hsd17b8 or Hsd3b7 or Htatip2 or Mdh1b or Rdh10 or Rdh12 or Rdh13 or Rdh14 or Sdr16c5 or Sdr42e1 or Sdr9c7 or Wwox | 6434570, 6688766
MAR06927 | 2-methylglutaconic acid + CoA + H+ <=> 2-methylglutaconyl-CoA + H2O | mitochondria | 6.4.1.4 | Mccc1 and Mccc2 | 7059658
MAR06926 | 2-methylglutaconyl-CoA + ADP + H+ + Pi <=> ATP + HCO3- + tiglyl-CoA | mitochondria | 6.4.1.4 | Mccc1 and Mccc2 | 7059658
propanoyl-CoA:carbon-dioxide ligase (ADP-forming) | ATP + HCO3- + propanoyl-CoA => ADP + H+ + methylmalonyl-CoA + Pi | mitochondria | 6.4.1.3 | Pcca and Pccb | 2740237, 6765947
Methylmalonyl-CoA epimerase | methylmalonyl-CoA => (R)-methylmalonyl-CoA | mitochondria | 5.1.99.1 | Mcee | 11481338, 2862845, 3071715, 13934211, 11481338
(R)-Methylmalonyl-CoA CoA-carbonylmutase | (R)-methylmalonyl-CoA => succinyl-CoA | mitochondria | 5.4.99.2 | Mmut | 2453061, 6124211, 9285782
(S)-methylmalonyl-CoA carboxy-lyase (propanoyl-CoA-forming) | H+ + methylmalonyl-CoA => CO2 + propanoyl-CoA | mitochondria | 4.1.1.9 | Mlycd | -
Propionyladenylate:CoA propionyltransferase | AMP + H+ + propanoyl-CoA <=> CoA + propinol adenylate | mitochondria | 6.2.1.1, 6.2.1.17 | Acss1 or Acss2 or Acss3 | 10843999, 1924964, 2009071, 2884217, 7341659
(S)-Methylmalonyl Coenzyme A Hydrolase | H2O + methylmalonyl-CoA <=> CoA + H+ + methylmalonate | mitochondria | 3.1.2.17 | - | 3071714, 6885824
(S)-Methylmalonyl-CoA hydrolase | CoA + H+ + methylmalonate => (R)-methylmalonyl-CoA + H2O | mitochondria | 3.1.2.17, 1.2.1.18 | Aldh6a1 | 3071714, 6885824
3-Methylcrotonoyl-CoA:carbon-dioxide ligase (ADP-forming) | 3-methylcrotonyl-CoA + ATP + HCO3- => 3-methylglutaconyl-CoA + ADP + H+ + Pi | mitochondria | 6.4.1.4 | Mccc1 and Mccc2 | 11401427
(S)-3-Hydroxy-3-methylglutaryl-CoA hydro-lyase (trans-3-methylglutaconyl-CoA-forming) | 3-methylglutaconyl-CoA + H2O <=> HMG-CoA | mitochondria | 4.2.1.18 | Auh | 3071703
Formation of 3-Methyl-Glutaconate | 3-methylglutaconyl-CoA + H2O => CoA + H+ + 3-Methyl-Glutaconate | mitochondria | - | - | 7603789
(2S,3S)-3-Hydroxy-2-methylbutanoyl-CoA hydro-liase | H2O + tiglyl-CoA => (S)-3-hydroxy-2-methylbutyryl-CoA | mitochondria | 4.2.1.17 | Echs1 and Ehhadh and Hadha | 10671535, 12467702
(2S,3S)-3-hydroxy-2-methylbutanoyl-CoA:NAD+ oxidoreductase | (S)-3-hydroxy-2-methylbutyryl-CoA + NAD+ <=> 2-methylacetoacetyl-CoA + H+ + NADH | mitochondria | 1.1.1.178, 1.1.1.35 | Hadh or Hsd17b10 | 10329704, 7639524, 8687463
acetyl-CoA:propanoyl-CoA 2-C-acetyltransferase | 2-methylacetoacetyl-CoA + CoA => acetyl-CoA + propanoyl-CoA | mitochondria | 2.3.1.16 | Acaa2 and Hadha and Hadhb | 10064897, 1121274, 15043762, 2575092, 6378901, 7958339
Acetylation of Isoleucine | acetyl-CoA + isoleucine => CoA + H+ + Acetyl Isoleucine (Chemspider Id: 9964364) | mitochondria | - | - | 24816252
Acetylation of Leucine | acetyl-CoA + leucine => CoA + H+ + N-Acetylleucine | mitochondria | - | - | 24816252
Formation of 2-Methyl-3-Hydroxy-Butyrate | (S)-3-hydroxy-2-methylbutyryl-CoA + H2O => CoA + H+ + 2-Methyl-3-Hydroxy-Butyrate | mitochondria | - | - | 10755375, 1861461, 8487503
(S)-3-Hydroxyisobutyryl-CoA hydro-lyase | H2O + methacrylyl-CoA => 3-hydroxyisobutyryl-CoA | mitochondria | 4.2.1.17 | Echs1 and Ehhadh and Hadha | 10671535, 12467702
3-Hydroxy-2-methylpropanoyl-CoA hydrolase | 3-hydroxyisobutyryl-CoA + H2O => 3-hydroxyisobutyrate + CoA + H+ | mitochondria | 3.1.2.4 | Hibch | 11580916, 8188708, 8824301
3-Hydroxy-2-methylpropanoate:NAD+ oxidoreductase | 3-hydroxyisobutyrate + NAD+ => 2-methyl-3-oxopropanoate + H+ + NADH | mitochondria | 1.1.1.31, 1.1.1.35 | Hadh or Hibadh or Hsd17b10 | 10329704, 10989433, 16466957, 16794601, 6773478, 8313870, 8687463
MAR03761 | 2-methyl-3-oxopropanoate + CoA + NAD+ => (R)-methylmalonyl-CoA + H+ + NADH | mitochondria | 1.2.1.18 | Aldh6a1 | 10989432, 2768248
2-Methyl-3-oxopropanoate:NAD+ oxidoreductase (CoA-propanoylating) | 2-methyl-3-oxopropanoate + CoA + NAD+ => CO2 + NADH + propanoyl-CoA | mitochondria | 1.2.1.27 | Aldh6a1 | 10989432, 1527093, 2768248, 8120000
L-3-amino-isobutanoate:2-oxoglutarate aminotransferase | 2-methyl-3-oxopropanoate + glutamate <=> AKG + L-3-amino-isobutanoate | mitochondria | 2.6.1.22 | Abat | -
L-Valine:2-oxoglutarate aminotransferase | AKG + valine => 3-methyl-2-oxobutyrate + glutamate | mitochondria | 2.6.1.42 | Bcat2 | 12234469, 12504794, 8938168, 9681479, 974100
3-methyl-2-oxobutanoate:NAD+ oxidoreductase (CoA-mehtylpropanoylating) | 3-methyl-2-oxobutyrate + CoA + NAD+ => CO2 + isobutyryl-CoA + NADH | mitochondria | 1.2.1.25 | Bckdha and Bckdhb and Tmem91 | -
2-methylpropanoyl-CoA:enzyme N6-(dihydrolipoyl)lysine S-(2-methylpropanoyl)transferase | CoA + S-(2-methylpropanoyl)-dihydrolipoamide <=> dihydrolipoamide + isobutyryl-CoA | mitochondria | 2.3.1.168 | Dbt | 9665099, 2699399, 9665099, 2699399
3-methyl-2-oxobutanoate:[dihydrolipoyllysine-residue (2-methylpropanoyl)transferase] lipoyllysine 2-oxidoreductase (decarboxylating, acceptor-2-methylpropanoylating) | 3-methyl-2-oxobutyrate + H+ + lipoamide => CO2 + S-(2-methylpropanoyl)-dihydrolipoamide | mitochondria | 1.2.4.4 | Bckdha and Bckdhb and Tmem91 | 11839747, 12387880, 15576032
MAR03792 | 2-methyl-3-oxopropanoate + glutamate <=> AKG + D-3-amino-isobutanoate | mitochondria | 2.6.1.22, 2.6.1.40 | Abat or Agxt2 | 5773299
L-Leucine:2-oxoglutarate aminotransferase | AKG + isoleucine => 2-oxo-3-methylvalerate + glutamate | mitochondria | 2.6.1.42 | Bcat2 | 12234469, 12504794, 8938168, 9681479, 974100
(S)-3-Methyl-2-oxopentanoate:[dihydrolipoyllysine-residue (2-methylpropanoyl)transferase] lipoyllysine 2-oxidoreductase (decarboxylating, acceptor-2-methylpropanoylating) | 2-oxo-3-methylvalerate + H+ + lipoamide => CO2 + S-(2-methylbutanoyl)-dihydrolipoamide | mitochondria | 1.2.4.4 | Bckdha and Bckdhb and Tmem91 | 11839747, 12387880, 15576032
(S)-2-methylbutanoyl-CoA:enzyme N6-(dihydrolipoyl)lysine S-(2-methylbutanoyl)transferase | CoA + S-(2-methylbutanoyl)-dihydrolipoamide => 2-methylbutyryl-CoA + dihydrolipoamide | mitochondria | 2.3.1.168 | Dbt | 1943690
(S)-3-methyl-2-oxopentanoate:NAD+ 2-oxidoreductase (CoA-methylbutanoylating) | 2-oxo-3-methylvalerate + CoA + NAD+ => 2-methylbutyryl-CoA + CO2 + NADH | mitochondria | 1.2.1.25 | Bckdha and Bckdhb and Tmem91 | -
L-Leucine:2-oxoglutarate aminotransferase | AKG + leucine => 4-methyl-2-oxopentanoate + glutamate | mitochondria | 2.6.1.42, 2.6.1.6 | Bcat2 | 12234469, 12504794, 8938168, 9681479, 974100
4-methyl-2-oxopentanoate:[dihydrolipoyllysine-residue (2-methylpropanoyl)transferase] lipoyllysine 2-oxidoreductase (decarboxylating, acceptor-2-methylpropanoylating) | 4-methyl-2-oxopentanoate + H+ + lipoamide => CO2 + S-(3-methylbutanoyl)-dihydrolipoamide | mitochondria | 1.2.4.4 | Bckdha and Bckdhb and Tmem91 | 11839747, 12387880, 15576032
3-methylbutanoyl-CoA:enzyme N6-(dihydrolipoyl)lysine S-(3-methylbutanoyl)transferase | CoA + S-(3-methylbutanoyl)-dihydrolipoamide => dihydrolipoamide + isovaleryl-CoA | mitochondria | 2.3.1.168 | Dbt | 1943690
(S)-Methylmalonate semialdehyde:NAD+ oxidoreductase | 2-methyl-3-oxopropanoate + H2O + NAD+ => 2 H+ + methylmalonate + NADH | mitochondria | 1.2.1.3, 1.2.3.1 | Aldh1b1 or Aldh2 or Aldh3a2 or Aldh7a1 or Aldh9a1 or Aox1 | 10947204, 10989432, 1527093, 16683190, 8120000, 8155713, 8634152, 9787093
(S)-Methylmalonate semialdehyde:oxygen oxidoreductase | 2-methyl-3-oxopropanoate + H2O + O2 => H+ + H2O2 + methylmalonate | cytosol | 1.2.3.1 | Aox1 | 11569919, 16143537
Methylmalonyl Coenzyme A Decarboxylase | H+ + methylmalonyl-CoA => CO2 + propanoyl-CoA | cytosol | 4.1.1.9 | Mlycd | 12123667, 12955715
Methylmalonyl Coenzyme A Decarboxylase, Peroxisomal | H+ + methylmalonyl-CoA => CO2 + propanoyl-CoA | peroxisome | 4.1.1.9 | Mlycd | 12123667, 12955715
Glycine N-Acyltransferase, Phenylacetate | glycine + phenylacetyl-CoA => CoA + H+ + Phenylacetylglycine_phacgly | cytosol | 2.3.1.13 | - | -
Formation of 3-Hydroxy-3-Methyl-Glutarate | H2O + HMG-CoA => CoA + H+ + 3-Hydroxy-3-Methyl-Glutarate | cytosol | - | - | 11755680, 20470824
Formation of 3-Methyl-Glutarate | H+ + NADPH + 3-Methyl-Glutaconate => NADP+ + 3-Methyl-Glutarate | cytosol | - | - | 20882351, 21050883
Formation of 3-Hydroxy-Isovalerate | H2O + 3-Hydroxyisovaleryl Coenzyme A => CoA + H+ + 3-Hydroxyisovaleric Acid | mitochondria | - | - | 4684367, 7116632

Genes: Acaa2, Hadha, Hadhb, Pcca, Pccb, Mcee, Mmut, Bcat1, Bcat2, Hadh, Hibadh, Hsd17b10, Aldh6a1, Aldh1b1, Aldh2, Aldh3a2, Aldh7a1, Aldh9a1, Dbt, Bckdha, Bckdhb, Tmem91, Alox12b, Aloxe3, Ido2, Adh5, Akr1b8, Akr1c20, Akr1c6, Bdh2, Cbr4, Ctbp1, Dhrs2, Gm5737, Hsd11b2, Hsd17b11, Hsd17b14, Hsd17b8, Hsd3b7, Htatip2, Mdh1b, Rdh10, Rdh12, Rdh13, Rdh14, Sdr16c5, Sdr42e1, Sdr9c7, Wwox, Mccc1, Mccc2, Abat, Mlycd, Echs1, Ehhadh, Hibch, Aox1, Auh, Agxt2, Acss1, Acss2, Acss3, Ldha, Ldhal6b, Ldhb, Ldhc, Ldhd

Subsystem: Valine, leucine, and isoleucine metabolism